Taurine and hypotaurine metabolism in Azorhizobium caulinodans (strain ATCC 43989 / DSM 5975 / ORS 571)
Subsystem of Path2Models BMID000000140621, a genome-scale metabolic model of Azorhizobium caulinodans (strain ATCC 43989 / DSM 5975 / ORS 571). It holds 4 reactions and 15 genes.
The model assigns no subsystems; reactions are grouped by the KEGG pathway of their KEGG reaction, so a group may be only a fragment of its pathway. Arrows are two-way because the pipeline did not curate directions.

- H2O + NAD(+) + L-glutamate ⇌ H(+) + NADH(2-) + NH4(+) + 2-oxoglutarate in the intracellular. L-glutamate:NAD+ oxidoreductase (deaminating) (EC 1.4.1.2, 1.4.1.3, 1.4.1.4), encoded by AZC_4508 or AZC_0460 or AZC_0461 or AZC_3132.
- CoA + acetyl phosphate(2-) ⇌ acetyl-CoA(4-) + phosphate in the intracellular. acetyl-CoA:phosphate acetyltransferase (EC 2.3.1.8), encoded by AZC_2420 or MetaCyc_GJF3_189_MONOMER or MetaCyc_GJF3_2450_MONOMER.
- taurine + (5-L-Glutamyl)-peptide ⇌ a peptide + 5-Glutamyl-taurine in the intracellular. (5-L-glutamyl)-peptide:taurine 5-glutamyltransferase (EC 2.3.2.2), encoded by AZC_0771 or AZC_1872 or AZC_2771 or AZC_4049.
- acetyl phosphate(2-) + ADP ⇌ acetate + ATP in the intracellular. ATP:acetate phosphotransferase (EC 2.7.2.1, 2.7.2.15), encoded by AZC_0190 or AZC_2421 or MetaCyc_GJF3_190_MONOMER or MetaCyc_GJF3_2451_MONOMER.

Genes: AZC_4508, AZC_0460, AZC_0461, AZC_3132, AZC_2420, MetaCyc_GJF3_189_MONOMER, MetaCyc_GJF3_2450_MONOMER, AZC_0771, AZC_1872, AZC_2771, AZC_4049, AZC_0190, AZC_2421, MetaCyc_GJF3_190_MONOMER, MetaCyc_GJF3_2451_MONOMER